Cysteine and methionine metabolism in Streptococcus pneumoniae TIGR4
Subsystem of 170187.11 (emmamglass/PATHGENN), a genome-scale metabolic model of Streptococcus pneumoniae TIGR4. It holds 25 reactions and 28 genes.
The model file names no subsystems; reactions are grouped by the subsystem or pathway that their identifiers have in BiGG, VMH, KEGG or MetaCyc, so a group may be only a fragment of its pathway.
Gene identifiers with a prefix, such as spn:SP_0106, appear to be sequence matches in KEGG and can belong to other species.

reaction | equation | compartment | EC | gene rule | PMID
L-Serine hydro-lyase (deaminating) | L-Serine <-> Dehydroalanine + H2O | cytosol | 4.3.1.17 | spn:SP_0106 or spn:SP_0105 | -
Serine Acetyltransferase | Acetyl-CoA + L-Serine <-> CoA + O-Acetyl-L-serine | cytosol | 2.3.1.30 | mpl:Mpal_1220 or spn:SP_0589 | -
Cysteine Synthase | H2S + O-Acetyl-L-serine -> Acetate + L-Cysteine | cytosol | 2.5.1.47, 2.5.1.65 | spn:SP_2210 | -
O-Acetyl-L-Homoserine Succinate-Lyase (Adding Cysteine) | O-Acetyl-L-homoserine + L-Cysteine -> Acetate + H+ + Cystathionine | cytosol | 2.5.1.48 | spn:SP_1525 | -
O-Succinylhomoserine (Thiol)-Lyase | L-Cysteine + O-Succinyl-L-homoserine -> (2R)-2-azaniumyl-4-{[(2R)-2-azaniumyl-2-carboxylatoethyl]sulfanyl}butanoate + Succinate + H+ | cytosol | 2.5.1.48, 4.2.99.9 | spn:SP_1525 | -
Beta-cystathionase | H2O + (2R)-2-azaniumyl-4-{[(2R)-2-azaniumyl-2-carboxylatoethyl]sulfanyl}butanoate -> NH3 + Pyruvate + Homocysteine | cytosol | 4.4.1.8 | spn:SP_1524 | -
L-Cystine L-Cysteine-Lyase (Deaminating) | L-Cystine + H2O <-> Thiocysteine + NH3 + Pyruvate | cytosol | 4.4.1.1, 4.4.1.8 | spn:SP_1524 | -
3-Mercaptopyruvate:cyanide sulfurtransferase | Sulfite + Mercaptopyruvate <-> Pyruvate + H2S2O3 | cytosol | 2.8.1.2 | frc:KX01_414 | -
5-Methyltetrahydropteroyltriglutamate---Homocysteine S-Methyltransferase | Homocysteine + 5-Methyltetrahydropteroyltri-L-glutamate -> Tetrahydropteroyltri-L-glutamate + L-Methionine | cytosol | 2.1.1.14 | spn:SP_0585 | -
Methionine Adenosyltransferase | L-Methionine + H2O + ATP -> PPi + S-Adenosyl-L-methionine + Phosphate + H+ | cytosol | 2.5.1.6 | spn:SP_0762 | -
DNA (cytosine-5-)-methyltransferase | DNA cytosine + S-Adenosyl-L-methionine <-> DNA 5-methylcytosine + S-Adenosyl-homocysteine + H+ | cytosol | 2.1.1.37 | snp:SPAP_1364 or sgq:SGLAD_v1c04160 or alc:OTEC02_12660 or dsw:QR90_05065 or blau:DQQ01_14690 | -
S-Adenosyl-L-homocysteine homocysteinylribohydrolase | H2O + S-Adenosyl-homocysteine <-> S-Ribosylhomocysteine + Adenine | cytosol | 3.2.2.9 | spn:SP_0991 or bfm:BP422_16595 | -
5'-methylthioadenosine nucleosidase | H2O + 5-Methylthioadenosine <-> 5-Methylthio-D-ribose + Adenine | cytosol | 3.2.2.16, 3.2.2.9 | spn:SP_0991 or bfm:BP422_16595 | -
S-(5-deoxy-D-ribos-5-yl)-L-homocysteine homocysteine-lyase[(4S)-4,5-dihydroxypentan-2,3-dione-forming] | S-Ribosylhomocysteine -> N-(3-Oxododecanoyl)homoserine lactone + Homocysteine | cytosol | 4.4.1.21 | spn:SP_0340 | -
5-Methyltetrahydrofolate:L-homocysteine S-methyltransferase | 5-Methyltetrahydrofolate + Homocysteine <-> L-Methionine + Tetrahydrofolate | cytosol | 2.1.1.13 | daa:AKL17_2636 | -
L-methionine:oxidized-thioredoxin S-oxidoreductase | trdox + H2O + L-Methionine <-> L-Methionine S-oxide + trdrd | cytosol | 1.8.4.13, 1.8.4.14 | spn:SP_0864 | -
2-keto-4-methylthiobutyrate transamination | 4-methylthio 2-oxobutyrate + L-Glutamate <-> 2-Oxoglutarate + L-Methionine | cytosol | 2.6.1.5, 2.6.1.57 | mdv:C5Q96_00430 | -
L-Cysteine Hydrogen-Sulfide-Lyase (Deaminating; Pyruvate-Forming) | H2O + L-Cysteine -> NH3 + Pyruvate + H+ + H2S | cytosol | 4.1.99.1, 4.4.1.1, 4.4.1.28 | spn:SP_1524 | -
O-Acetyl-L-Homoserine:Hydrogen Sulfide S-(3-Amino-3-Carboxypropyl)Transferase | H2S + O-Acetyl-L-homoserine -> Acetate + Homocysteine | cytosol | 2.5.1.49, 4.2.99.10 | bfd:NCTC4823_03054 or spnn:T308_04700 or spd:SPD_1074 | -
3-Mercaptolactate:NAD+ oxidoreductase | 3-Mercaptolactate + NAD <-> Mercaptopyruvate + NADH + H+ | cytosol | 1.1.1.27 | spn:SP_1220 | -
Homoserine O-Succinyltransferase | Succinyl-CoA + L-Homoserine -> CoA + O-Succinyl-L-homoserine | cytosol | 2.3.1.46 | spn:SP_1576 | -
METBALT-RXN | O-Succinyl-L-homoserine + H2O -> NH3 + Succinate + H+ + 2-Oxobutyrate | cytosol | 2.5.1.48, 4.3.1.- | spn:SP_1525 | -
Acetyl-CoA:L-homoserine O-acetyltransferase | Acetyl-CoA + L-Homoserine -> CoA + O-Acetyl-L-homoserine | cytosol | 2.3.1.31 | spn:SP_1576 | -
Putrescine Aminopropyltransferase | Putrescine + S-Adenosylmethioninamine <-> Spermidine + H+ + 5-Methylthioadenosine | cytosol | 2.5.1.16 | dat:HRM2_06250 or spn:SP_0918 | -
S-Adenosylmethioninamine:Spermidine 3-Aminopropyltransferase | Spermine + H+ + 5-Methylthioadenosine <-> Spermidine + S-Adenosylmethioninamine | cytosol | 2.5.1.16, 2.5.1.22 | dat:HRM2_06250 or spn:SP_0918 | -

Genes: spn:SP_0106, spn:SP_0105, spn:SP_0762, spn:SP_0864, dat:HRM2_06250, spn:SP_0918, snp:SPAP_1364, sgq:SGLAD_v1c04160, alc:OTEC02_12660, dsw:QR90_05065, blau:DQQ01_14690, spn:SP_2210, spn:SP_0585, mpl:Mpal_1220, spn:SP_0589, spn:SP_1525, bfd:NCTC4823_03054, spnn:T308_04700, spd:SPD_1074, spn:SP_1524, spn:SP_0340, spn:SP_1220, daa:AKL17_2636, spn:SP_0991, bfm:BP422_16595, spn:SP_1576, mdv:C5Q96_00430, frc:KX01_414